AGORA2 Sarcina nov ERR1203922, a genome-scale metabolic model of Sarcina nov ERR1203922: subsystems with one or two reactions

Tyrosine metabolism
1. 5 carboxy 2 oxohept 3 enedioate decarboxylation, EC 4.1.1.68
   5-Carboxy-2-oxohept-3-enedioate + H+ => 2-Hydroxyhepta-2-4-dienedioate + CO2  (cytosol)
   Genes: ERR1203922.contigs.RAST.CDS.1883
2. Tyrosine Transaminase, EC 2.6.1.1, 2.6.1.5, 2.6.1.57, 2.6.1.9
   2-Oxoglutarate + L-tyrosine <=> 3-(4-hydroxyphenyl)pyruvate + L-glutamate  (cytosol)
   Genes: ERR1203922.contigs.RAST.CDS.896 or ERR1203922.contigs.RAST.CDS.2821 or ERR1203922.contigs.RAST.CDS.2539

Tryptophan metabolism
1. Acetyl Coenzyme A C-Acetyltransferase, EC 2.3.1.9
   2 Acetyl-CoA <=> Acetoacetyl-CoA + CoA  (cytosol)
   Genes: ERR1203922.contigs.RAST.CDS.1571 or ERR1203922.contigs.RAST.CDS.1571

Ascorbate and aldarate metabolism
1. L-ascorbate 6-phosphate lactonase, EC 3.1.1.-
   L-ascorbate-6-phosphate + H2O => 3-keto-L-gulonate-6-phosphate + H+  (cytosol)
   Genes: ERR1203922.contigs.RAST.CDS.1227

Others
1. NG,NG-Dimethyl-L-arginine dimethylamidohydrolase, EC 3.5.3.18
   NG,NG-Dimethyl-L-arginine + H2O <=> L-citrulline + Dimethylamine  (cytosol)
   Genes: ERR1203922.contigs.RAST.CDS.869
2. Peptide-methionine thioredoxin-disulfide S-oxidoreductase
   H2O + Peptide-L-methionine + Oxidized thioredoxin <=> Peptide-L-methionine (R)-S-oxide + Reduced thioredoxin  (cytosol)
   Genes: ERR1203922.contigs.RAST.CDS.2885

Sulfur metabolism
1. Sulfite reductase (ferredoxin), EC 1.8.7.1
   3 Oxidized ferredoxin + 3 H2O + Hydrogen sulfide <=> 3 Reduced ferredoxin + 2 H+ + Sulfite  (cytosol)
   Genes: ERR1203922.contigs.RAST.CDS.615
2. Thioredoxin reductase (EC 1.8.1.9)
   H+ + NADPH + Oxidized thioredoxin <=> NADP+ + Reduced thioredoxin  (cytosol)
   Genes: ERR1203922.contigs.RAST.CDS.1041 or ERR1203922.contigs.RAST.CDS.107

Nucleotide sugar metabolism
1. Glucose-1-Phosphate Thymidylyltransferase, EC 2.7.7.24
   dTTP + D-Glucose 1-phosphate + H+ => dTDP-glucose(2-) + Diphosphate  (cytosol)
   Genes: ERR1203922.contigs.RAST.CDS.1273
2. DTDPglucose 4, 6-Dehydratase, EC 4.2.1.46
   dTDP-glucose(2-) => dTDP-4-dehydro-6-deoxy-alpha-D-glucose(2-) + H2O  (cytosol)
   Genes: ERR1203922.contigs.RAST.CDS.1270

tRNA Charging
1. glutamyl-tRNA reductase, EC 1.2.1.70
   L-Glutamyl-tRNA(Glu) + H+ + NADPH => L-Glutamate 1-semialdehyde + NADP+ + tRNA (Glu)  (cytosol)
   Genes: ERR1203922.contigs.RAST.CDS.3055
2. Glutamyl-tRNA synthetase, EC 6.1.1.17
   ATP + L-glutamate + tRNA (Glu) => AMP + L-Glutamyl-tRNA(Glu) + Diphosphate  (cytosol)
   Genes: ERR1203922.contigs.RAST.CDS.2076

Miscellaneous
1. Carboxylic Acid Dissociation, EC 4.2.1.1
   CO2 + H2O <=> H+ + Bicarbonate  (cytosol)
   Genes: ERR1203922.contigs.RAST.CDS.164

Lipopolysaccharide biosynthesis
1. heptosyltransferase IV (LPS core synthesis), EC 2.4.1.56
   ADP-L-glycero-D-manno-heptose + glucosyl-glucosyl-galactosyl-glucosyl-inner core oligosaccharide lipid A => ADP + core oligosaccharide lipid A + H+  (cytosol)
   Genes: ERR1203922.contigs.RAST.CDS.569
2. dTDP-4-dehydrorhamnose reductase, reversible, EC 1.1.1.133
   dTDP-4-dehydro-6-deoxy-L-mannose(2-) + H+ + NADPH <=> dTDP-L-rhamnose + NADP+  (cytosol)
   Genes: ERR1203922.contigs.RAST.CDS.1271

Histidine metabolism
1. histidinol-phosphatase, EC 3.1.3.15
   H2O + L-Histidinol phosphate => L-Histidinol + phosphate  (cytosol)
   Genes: ERR1203922.contigs.RAST.CDS.2185 or ERR1203922.contigs.RAST.CDS.1733
2. Imidazole Acetaldeyde Dehydrogenase, EC 1.2.1.3
   H2O + imidazole-4-acetaldehyde + NAD+ => 2 H+ + imidazol-4-ylacetate + NADH  (cytosol)
   Genes: ERR1203922.contigs.RAST.CDS.997

Naphthalene degradation
1. Spore photoproduct lyase (EC 4.1.99.-)
   2-Methylnaphthalene + Fumarate => Naphthyl-2-methyl-succinic acid  (cytosol)
   Genes: ERR1203922.contigs.RAST.CDS.1157

Oxidative phosphorylation
1. Inorganic Diphosphatase, EC 3.6.1.1
   H2O + Diphosphate => H+ + 2 phosphate  (cytosol)
   Genes: ERR1203922.contigs.RAST.CDS.2519 or ERR1203922.contigs.RAST.CDS.2440

Biosynthesis of siderophore group nonribosomal peptides
1. Isochorismate pyruvate-lyase (salicylate-forming), EC 4.1.99.-
   Isochorismate => Pyruvate + Salicylic acid, o-Hydroxybenzoic acid  (cytosol)
   Genes: ERR1203922.contigs.RAST.CDS.1157

Selenoamino acid metabolism
1. Selenophosphate Synthase, EC 2.7.9.3
   ATP + H2O + Selenide => AMP + phosphate + Selenophosphate  (cytosol)
   Genes: ERR1203922.contigs.RAST.CDS.2377

ROS detoxification
1. Superoxide Dismutase, EC 1.15.1.1
   2 H+ + 2 superoxide => Hydrogen peroxide + O2  (cytosol)
   Genes: ERR1203922.contigs.RAST.CDS.1365
2. hydrogen peroxide reductase (thioredoxin), EC 1.11.1.7
   Hydrogen peroxide + Reduced thioredoxin => 2 H2O + Oxidized thioredoxin  (cytosol)
   Genes: ERR1203922.contigs.RAST.CDS.1042 or ERR1203922.contigs.RAST.CDS.1144

Unassigned
1. ATP:(R)-Glycerate 3-Phosphotransferase Ec:2.7.1.31
   ATP + D-glycerate => 3-Phospho-D-glycerate + ADP + H+  (cytosol)
   Genes: ERR1203922.contigs.RAST.CDS.1680